Blood group biosynthesis in Homo sapiens
Subsystem of blankName (saracardoso/Metabolic_Models), a genome-scale metabolic model of Homo sapiens. It holds 49 reactions and 16 genes.

1. MAR08275, EC 2.4.1.206
   LacCer pool + UDP-N-acetylglucosamine → H+ + lc3Cer + UDP  (Golgi apparatus)
   Genes: B3GNT5
   KEGG R05971; MetaNetX MNXR96198

2. MAR08276, EC 2.4.1.-
   lc3Cer + UDP-galactose → H+ + lc4Cer + UDP  (Golgi apparatus)
   Genes: B3GALT5
   KEGG R06006; MetaNetX MNXR96167 Closed in the default model.

3. MAR08262, EC 2.4.1.69
   GDP-L-fucose + lc4Cer → GDP + H+ + type I H glycolipid  (Golgi apparatus)
   Genes: FUT1 or FUT2
   MetaNetX MNXR99725 Closed in the default model.

4. MAR08263
   type I H glycolipid + UDP-N-acetyl-D-galactosamine → H+ + type I A glycolipid + UDP  (Golgi apparatus)
   Genes: ABO
   MetaNetX MNXR95168 Closed in the default model.

5. MAR08264, EC 2.4.1.65
   GDP-L-fucose + type I A glycolipid → fucacgalfucgalacglcgalgluside heparan sulfate + GDP + H+  (Golgi apparatus)
   Genes: FUT5 or FUT6 or FUT3
   KEGG R06162; MetaNetX MNXR99741 Closed in the default model.

6. MAR08267, EC 2.4.1.40
   type I H glycolipid + UDP-galactose → H+ + type I B glycolipid + UDP  (Golgi apparatus)
   Genes: ABO
   MetaNetX MNXR95170 Closed in the default model.

7. MAR08268, EC 2.4.1.65
   GDP-L-fucose + type I B glycolipid → fucgalfucgalacglcgalgluside heparan sulfate + GDP + H+  (Golgi apparatus)
   Genes: FUT5 or FUT6 or FUT3
   KEGG R06162; MetaNetX MNXR99745 Closed in the default model.

8. MAR08271, EC 2.4.1.65
   GDP-L-fucose + type I H glycolipid → GDP + glycolipid + H+  (Golgi apparatus)
   Genes: FUT5 or FUT6 or FUT3
   MetaNetX MNXR99743 Closed in the default model.

9. Fucosyltransferase 3 (Galactoside 3 (4)-L-Fucosyltransferase, Lewis Blood Group Included) 1, EC 2.4.1.65
   GDP-L-fucose + type I H glycolipid → GDP + H+ + Leb Glycolipid  (Golgi apparatus)
   Genes: FUT3
   Evidence: PMID 12424536, 12493760, 1977660
   MetaNetX MNXR99739 Closed in the default model.

10. MAR08318, EC 2.4.99.6
   CMP-N-acetylneuraminate + lc4Cer → acngalacglcgalgluside heparan sulfate + CMP + H+  (Golgi apparatus)
   Genes: ST3GAL4 or ST3GAL3
   MetaNetX MNXR104549 Closed in the default model.

11. MAR08319
   acngalacglcgalgluside heparan sulfate + GDP-L-fucose → GDP + H+ + IV3Neu5Ac,III4Fuc-Lc4Cer  (Golgi apparatus)
   Genes: FUT3
   MetaNetX MNXR99739 Closed in the default model.

12. MAR08277, EC 2.4.1.-
   lc3Cer + UDP-galactose → H+ + lactoneotetraosylceramide + UDP  (Golgi apparatus)
   Genes: B3GNT3
   MetaNetX MNXR96173

13. MAR08278, EC 2.4.1.-
   lactoneotetraosylceramide + UDP-N-acetylglucosamine → H+ + nLc5Cer + UDP  (Golgi apparatus)
   Genes: B3GNT2
   MetaNetX MNXR96169

14. MAR08279, EC 2.4.1.-
   nLc5Cer [Golgi apparatus] + UDP-galactose [Golgi apparatus] → H+ [Golgi apparatus] + nLc6Cer [cytosol] + UDP [Golgi apparatus]
   Genes: B3GNT3
   MetaNetX MNXR96177 Closed in the default model.

15. UDP-GlcNac:Betagal Beta-1, 3-N-Acetylglucosaminyltransferase 3, Golgi Apparatus
   nLc5Cer + UDP-galactose → H+ + nLc6Cer + UDP  (Golgi apparatus)
   Genes: B3GNT3
   Evidence: PMID 10072769
   MetaNetX MNXR96177

16. MAR08291, EC 2.4.1.69
   GDP-L-fucose + nLc6Cer → GDP + H+ + VI2Fuc-nLc6  (Golgi apparatus)
   Genes: FUT1 or FUT2
   KEGG R06035; MetaNetX MNXR99731

17. MAR08292, EC 2.4.1.40
   UDP-N-acetyl-D-galactosamine + VI2Fuc-nLc6 → acgalfucgalacglcgal14acglcgalgluside heparan sulfate + H+ + UDP  (Golgi apparatus)
   Genes: ABO
   MetaNetX MNXR95178 Closed in the default model.

18. MAR08293, EC 2.4.1.-
   acgalfucgalacglcgal14acglcgalgluside heparan sulfate + UDP-galactose → galacgalfucgalacglcgal14acglcgalgluside heparan sulfate + H+ + UDP  (Golgi apparatus)
   Genes: B3GNT3
   MetaNetX MNXR96179 Closed in the default model.

19. MAR08294, EC 2.4.1.69
   galacgalfucgalacglcgal14acglcgalgluside heparan sulfate + GDP-L-fucose → fucgalacgalfucgalacglcgal14acglcgalgluside heparan sulfate + GDP + H+  (Golgi apparatus)
   Genes: FUT1 or FUT2
   MetaNetX MNXR99733 Closed in the default model.

20. MAR08295, EC 2.4.1.40
   fucgalacgalfucgalacglcgal14acglcgalgluside heparan sulfate + UDP-N-acetyl-D-galactosamine → H+ + type IIIAb + UDP  (Golgi apparatus)
   Genes: ABO
   MetaNetX MNXR95180 Closed in the default model.

21. MAR08298, EC 2.4.1.40
   UDP-galactose + VI2Fuc-nLc6 → galfucgalacglcgal14acglcgalgluside heparan sulfate + H+ + UDP  (Golgi apparatus)
   Genes: ABO
   MetaNetX MNXR95182 Closed in the default model.

22. MAR08330, EC 2.4.1.-
   GDP-L-fucose + VI2Fuc-nLc6 → fucfucgalacglcgal14acglcgalgluside heparan sulfate + GDP + H+  (Golgi apparatus)
   Genes: FUT9
   MetaNetX MNXR99757

23. MAR08331, EC 2.4.1.-
   fucfucgalacglcgal14acglcgalgluside heparan sulfate + GDP-L-fucose → fucfucfucgalacglcgal14acglcgalgluside heparan sulfate + GDP + H+  (Golgi apparatus)
   Genes: FUT9
   MetaNetX MNXR99759

24. MAR08305
   nLc6Cer + UDP-N-acetylglucosamine → H+ + nLc7Cer + UDP  (Golgi apparatus)
   Genes: B3GNT2
   KEGG R05974; MetaNetX MNXR96171 Closed in the default model.

25. MAR08306, EC 2.4.1.-
   nLc7Cer + UDP-galactose → H+ + nLc8Cer + UDP  (Golgi apparatus)
   Genes: B3GNT3
   KEGG R06097; MetaNetX MNXR96183 Closed in the default model.

26. MAR08307, EC 2.4.1.-
   GDP-L-fucose + nLc8Cer → fucgalacglc13galacglcgal14acglcgalgluside heparan sulfate + GDP + H+  (Golgi apparatus)
   Genes: FUT9
   MetaNetX MNXR99769 Closed in the default model.

27. MAR08308, EC 2.4.1.-
   fucgalacglc13galacglcgal14acglcgalgluside heparan sulfate + GDP-L-fucose → fucfucgalacglc13galacglcgal14acglcgalgluside heparan sulfate + GDP + H+  (Golgi apparatus)
   Genes: FUT9
   MetaNetX MNXR99747 Closed in the default model.

28. MAR08309, EC 2.4.1.-
   fucfucgalacglc13galacglcgal14acglcgalgluside heparan sulfate + GDP-L-fucose → fucfucfucgalacglc13galacglcgal14acglcgalgluside heparan sulfate + GDP + H+  (Golgi apparatus)
   Genes: FUT9
   MetaNetX MNXR99749 Closed in the default model.

29. MAR08316, EC 2.4.1.150
   nLc6Cer + UDP-N-acetylglucosamine → G00077 + H+ + UDP  (Golgi apparatus)
   Genes: GCNT2
   KEGG R06189; MetaNetX MNXR100079 Closed in the default model.

30. MAR08317, EC 2.4.1.-
   G00077 [Golgi apparatus] + UDP-galactose [Golgi apparatus] → H+ [cytosol] + iso-nLc8Cer [cytosol] + UDP [Golgi apparatus]
   Genes: B3GNT3
   MetaNetX MNXR96181 Closed in the default model.

31. UDP-GlcNac:Betagal Beta-1, 3-N-Acetylglucosaminyltransferase 3, Golgi Apparatus
   G00077 + UDP-galactose → H+ + UDP + I-Antigen  (Golgi apparatus)
   Genes: B3GNT3
   Evidence: PMID 10072769
   MetaNetX MNXR96181 Closed in the default model.

32. Galactoside 2-Alpha-L-Fucosyltransferase 1, EC 2.4.1.69
   2 GDP-L-fucose + I-Antigen → fucfucgalacglcgalacglcgal14acglcgalgluside heparan sulfate + 2 GDP + 2 H+  (Golgi apparatus)
   Genes: FUT1
   Evidence: PMID 2118655
   MetaNetX MNXR99731 Closed in the default model.

33. MAR08302, EC 2.4.1.40
   fucfucgalacglcgalacglcgal14acglcgalgluside heparan sulfate + 2 UDP-galactose → galgalfucfucgalacglcgalacglcgal14acglcgalgluside heparan sulfate + 2 H+ + 2 UDP  (Golgi apparatus)
   Genes: ABO
   MetaNetX MNXR95184 Closed in the default model.

34. MAR08332, EC 2.4.1.-
   GDP-L-fucose + nLc6Cer → GDP + H+ + V3Fuc-nLc6Cer  (Golgi apparatus)
   Genes: FUT9
   KEGG R06038; MetaNetX MNXR99761 Closed in the default model.

35. MAR08333, EC 2.4.1.-
   GDP-L-fucose + V3Fuc-nLc6Cer → fucfuc132galacglcgal14acglcgalgluside heparan sulfate + GDP + H+  (Golgi apparatus)
   Genes: FUT9
   MetaNetX MNXR99763 Closed in the default model.

36. MAR08334, EC 2.4.1.-
   GDP-L-fucose + nLc6Cer → GDP + H+ + III3Fuc-nLc6Cer  (Golgi apparatus)
   Genes: FUT9
   KEGG R06230; MetaNetX MNXR99768 Closed in the default model.

37. MAR08337, EC 2.4.99.10
   CMP-N-acetylneuraminate + nLc6Cer → CMP + H+ + VI3NeuAc-nLc6Cer  (Golgi apparatus)
   Genes: ST3GAL6
   KEGG R06037; MetaNetX MNXR104553 Closed in the default model.

38. MAR08280, EC 2.4.1.69
   GDP-L-fucose + lactoneotetraosylceramide → GDP + H+ + type II H glycolipid  (Golgi apparatus)
   Genes: FUT1 or FUT2
   MetaNetX MNXR99727 Closed in the default model.

39. MAR08281, EC 2.4.1.40
   type II H glycolipid + UDP-galactose → galfuc12gal14acglcgalgluside heparan sulfate + H+ + UDP  (Golgi apparatus)
   Genes: ABO
   MetaNetX MNXR95172 Closed in the default model.

40. MAR08284, EC 2.4.1.40
   type II H glycolipid + UDP-N-acetyl-D-galactosamine → acgalfuc12gal14acglcgalgluside heparan sulfate + H+ + UDP  (Golgi apparatus)
   Genes: ABO
   MetaNetX MNXR95174 Closed in the default model.

41. MAR08285, EC 2.4.1.-
   acgalfuc12gal14acglcgalgluside heparan sulfate + UDP-galactose → galacgalfuc12gal14acglcgalgluside heparan sulfate + H+ + UDP  (Golgi apparatus)
   Genes: B3GNT3
   MetaNetX MNXR96175 Closed in the default model.

42. MAR08286, EC 2.4.1.69
   galacgalfuc12gal14acglcgalgluside heparan sulfate + GDP-L-fucose → GDP + H+ + type III H glycolipid  (Golgi apparatus)
   Genes: FUT1 or FUT2
   MetaNetX MNXR99729 Closed in the default model.

43. MAR08288, EC 2.4.1.40
   type III H glycolipid + UDP-N-acetyl-D-galactosamine → H+ + type III A glycolipid + UDP  (Golgi apparatus)
   Genes: ABO
   KEGG R06197; MetaNetX MNXR95176 Closed in the default model.

44. MAR08287, EC 2.4.1.-
   GDP-L-fucose + type II H glycolipid → GDP + glycolipid + H+  (Golgi apparatus)
   Genes: FUT9
   MetaNetX MNXR99755 Closed in the default model.

45. Alpha- (1, 3)-Fucosyltransferase, EC 2.4.1.152
   GDP-L-fucose + type II H glycolipid → GDP + H+ + Ley Glycolipid  (Golgi apparatus)
   Genes: FUT9
   Evidence: PMID 10386598
   MetaNetX MNXR99751 Closed in the default model.

46. MAR08322, EC 2.4.1.-
   GDP-L-fucose + lactoneotetraosylceramide → GDP + H+ + lacto-N-fucopentaosyl-III-ceramide  (Golgi apparatus)
   Genes: FUT9
   MetaNetX MNXR99751 Closed in the default model.

47. MAR08325, EC 2.4.99.10
   CMP-N-acetylneuraminate + lactoneotetraosylceramide → CMP + H+ + sialyl-3-paragloboside  (Golgi apparatus)
   Genes: ST3GAL6
   MetaNetX MNXR104551 Closed in the default model.

48. MAR08326, EC 2.4.1.-
   GDP-L-fucose + sialyl-3-paragloboside → GDP + H+ + IV3NeuAc,III3Fuc-nLc4Cer  (Golgi apparatus)
   Genes: FUT9
   KEGG R06075; MetaNetX MNXR99753 Closed in the default model.

49. MAR08327, EC 2.4.99.-
   CMP-N-acetylneuraminate + sialyl-3-paragloboside → 3,8-LD1 + CMP + H+  (Golgi apparatus)
   Genes: ST8SIA5
   KEGG R06032; MetaNetX MNXR104590 Closed in the default model.

Genes: FUT1, FUT2, ABO, FUT5, FUT6, FUT3, B3GNT5, B3GALT5, B3GNT3, B3GNT2, FUT9, GCNT2, ST3GAL4, ST3GAL3, ST3GAL6, ST8SIA5